Path2Models BMID000000140996: Glycosylphosphatidylinositol(GPI)-anchor biosynthesis
Organism: Yarrowia lipolytica (strain CLIB 122 / E 150)
11 reactions and 17 genes.
The model assigns no subsystems; reactions are grouped by the KEGG pathway of their KEGG reaction, so a group may be only a fragment of its pathway. Arrows are two-way because the pipeline did not curate directions.

1. R05916_c (MNXR59963_i), EC 2.4.1.198
   UDP + MNXM9315 ⇌ UDP-N-acetyl-alpha-D-glucosamine(2-) + a 1-phosphatidyl-1D-myo-inositol  (intracellular)
   Genes: YALI0B05500g or YALI0E10021g or YALI0E17721g or YALI0E29953g or YALI0B14223g or YALI0A20482g
   KEGG R05916

2. MNXR16366_i, EC 3.5.1.89
   H2O + MNXM9315 ⇌ acetate + MNXM7902  (intracellular)
   Genes: YALI0E21934g
   KEGG R05917

3. glycoprotein-phosphatidylinositol phosphatidohydrolase (MNXR16762_i), EC 3.1.4.50
   H2O + MNXM7902 ⇌ a 1,2-diacylglycerol-3-phosphate + 6-(alpha-D-glucosazaniumyl)-1D-myo-inositol  (intracellular)
   Genes: YALI0B15972g
   KEGG R06623

4. R05918_c (MNXR16367_i), EC 2.3.-.-
   CoA + MNXM9282 ⇌ MNXM7902 + palmitoyl-CoA  (intracellular)
   Genes: YALI0C23793g
   KEGG R05918

5. R05919_c (MNXR36236_i)
   Dolichyl phosphate + MNXM9293 ⇌ Dolichyl phosphate D-mannose + MNXM9282  (intracellular)
   Genes: YALI0A20922g
   KEGG R05919

6. R05922_c (MNXR36238_i), EC 2.4.1.-
   Dolichyl phosphate D-mannose + MNXM9301 ⇌ MNXM7903 + Dolichyl phosphate  (intracellular)
   Genes: YALI0D04202g
   KEGG R05922

7. MNXR60657_i
   sn-glycero-3-phosphoethanolamine zwitterion + MNXM7903 ⇌ MNXM13348 + 1,2-diacyl-sn-glycerol  (intracellular)
   Genes: YALI0E03960g or YALI0E12089g
   KEGG R08107

8. MNXR59964_i, EC 2.7.-.-
   1,2-diacyl-sn-glycerol + MNXM9300 ⇌ sn-glycero-3-phosphoethanolamine zwitterion + MNXM9293  (intracellular)
   Genes: YALI0F20570g
   KEGG R05920

9. MNXR59966_i, EC 2.7.-.-
   sn-glycero-3-phosphoethanolamine zwitterion + MNXM9331 ⇌ MNXM13363 + 1,2-diacyl-sn-glycerol  (intracellular)
   Genes: YALI0D26235g
   KEGG R05924

10. MNXR36357_i
   Dolichyl phosphate + MNXM9266 ⇌ Dolichyl phosphate D-mannose + MNXM7903  (intracellular)
   Genes: YALI0C01485g
   KEGG R07129

11. MNXR36237_i, EC 2.4.1.-
   Dolichyl phosphate + MNXM9301 ⇌ Dolichyl phosphate D-mannose + MNXM9300  (intracellular)
   Genes: YALI0F11649g
   KEGG R05921

Genes: YALI0B05500g, YALI0E10021g, YALI0E17721g, YALI0E29953g, YALI0B14223g, YALI0A20482g, YALI0A20922g, YALI0E03960g, YALI0E12089g, YALI0E21934g, YALI0D04202g, YALI0F20570g, YALI0B15972g, YALI0C23793g, YALI0F11649g, YALI0C01485g, YALI0D26235g